Pathway: Metabolic pathways - Microcoleus vaginatus (part 3 of 7)
KEGG pathway mvag01100
Organism: Microcoleus vaginatus (Prokaryotes > Bacteria > Cyanobacteriota > Microcoleus)
Derived from the reference map by orthology, which does not show that the pathway is active here.

[dTDP-L-Rha biosynthesis, Glc-1P => dTDP-L-Rha (module M00793, complete in this genome)]
1. D-Glucose 1-phosphate <=> dTDP-glucose. dTTP + D-Glucose 1-phosphate <=> Diphosphate + dTDP-glucose (R02328, EC 2.7.7.24). Catalysed by glucose-1-phosphate thymidylyltransferase: D0A34_21715.
2. dTDP-glucose <=> dTDP-4-oxo-6-deoxy-D-glucose. dTDP-glucose <=> dTDP-4-oxo-6-deoxy-D-glucose + H2O (R06513, EC 4.2.1.46). Catalysed by dTDP-glucose 4,6-dehydratase: rfbB (D0A34_14905).
3. dTDP-4-oxo-6-deoxy-D-glucose <=> dTDP-4-dehydro-beta-L-rhamnose (R06514, EC 5.1.3.13). Catalysed by dTDP-4-dehydrorhamnose 3,5-epimerase: rfbC (D0A34_01230), rfbC (D0A34_22220).
4. dTDP-4-dehydro-beta-L-rhamnose <=> dTDP-L-rhamnose. dTDP-L-rhamnose + NADP+ <=> dTDP-4-dehydro-beta-L-rhamnose + NADPH + H+ (R02777, EC 1.1.1.133). Catalysed by dTDP-4-dehydrorhamnose reductase: rfbD (D0A34_22215).

[Lipoic acid biosynthesis, plants and bacteria, octanoyl-ACP => dihydrolipoyl-E2/H (module M00881, complete in this genome)]
1. Octanoyl-[acp] <=> [Lipoyl-carrier protein E2]-N6-octanoyl-L-lysine. Octanoyl-[acp] + Lipoyl-carrier protein E2 <=> [Lipoyl-carrier protein E2]-N6-octanoyl-L-lysine + Acyl-carrier protein (R12427, EC 2.3.1.181). Catalysed by lipoyl(octanoyl) transferase: lipB (D0A34_01720).
2. [Lipoyl-carrier protein E2]-N6-octanoyl-L-lysine <=> Enzyme N6-(dihydrolipoyl)lysine. [Lipoyl-carrier protein E2]-N6-octanoyl-L-lysine + [Fe-S] cluster scaffold protein carrying a [4Fe-4S]2+ cluster + 2 S-Adenosyl-L-methionine + 2 Reduced [2Fe-2S] ferredoxin + 8 H+ <=> Enzyme N6-(dihydrolipoyl)lysine + [Fe-S] cluster scaffold protein + 2 Hydrogen sulfide + 4 Fe2+ + 2 L-Methionine + 2 5'-Deoxyadenosine + 2 Oxidized [2Fe-2S] ferredoxin (R12423, EC 2.8.1.8). Catalysed by lipoyl synthase: lipA (D0A34_11410), lipA (D0A34_21800).
3. From the substrate of step 1: Octanoyl-[acp] <=> [Glycine cleavage system H]-N6-octanoyl-L-lysine. Octanoyl-[acp] + Glycine cleavage system H <=> [Glycine cleavage system H]-N6-octanoyl-L-lysine + Acyl-carrier protein (R12428, EC 2.3.1.181). Catalysed by lipoyl(octanoyl) transferase: lipB.
4. [Glycine cleavage system H]-N6-octanoyl-L-lysine <=> Dihydrolipoylprotein. [Glycine cleavage system H]-N6-octanoyl-L-lysine + [Fe-S] cluster scaffold protein carrying a [4Fe-4S]2+ cluster + 2 S-Adenosyl-L-methionine + 2 Reduced [2Fe-2S] ferredoxin + 8 H+ <=> Dihydrolipoylprotein + [Fe-S] cluster scaffold protein + 2 Hydrogen sulfide + 4 Fe2+ + 2 L-Methionine + 2 5'-Deoxyadenosine + 2 Oxidized [2Fe-2S] ferredoxin (R12424, EC 2.8.1.8). Catalysed by lipoyl synthase: lipA.

[Zeaxanthin biosynthesis, lycopene => beta-carotene => zeaxanthin (module M01045, complete in this genome)]
1. Lycopene <=> gamma-Carotene (R05341, EC 5.5.1.19). Catalysed by lycopene cyclase CruA: D0A34_25125; lycopene cyclase CruP: D0A34_08875.
2. gamma-Carotene <=> beta-Carotene (R03824, EC 5.5.1.19). Catalysed by lycopene cyclase CruA: D0A34_25125; lycopene cyclase CruP: D0A34_08875.
3. beta-Carotene => beta-Cryptoxanthin. beta-Carotene + 2 Reduced ferredoxin + H+ + Oxygen <=> beta-Cryptoxanthin + 2 Oxidized ferredoxin + H2O (R07558, EC 1.14.13.-). Catalysed by beta-carotene hydroxylase: D0A34_01690.
4. beta-Cryptoxanthin => Zeaxanthin. beta-Cryptoxanthin + 2 Reduced ferredoxin + H+ + Oxygen <=> Zeaxanthin + 2 Oxidized ferredoxin + H2O (R07559, EC 1.14.13.-). Catalysed by beta-carotene hydroxylase: D0A34_01690.

[C10-C20 isoprenoid biosynthesis, bacteria (module M00364, complete in this genome)]
1. Dimethylallyl diphosphate + Isopentenyl diphosphate <=> Geranyl diphosphate. Dimethylallyl diphosphate + Isopentenyl diphosphate <=> Diphosphate + Geranyl diphosphate (R01658, EC 2.5.1.1). Catalysed by geranylgeranyl diphosphate synthase, type II: D0A34_27135.
2. Geranyl diphosphate + Isopentenyl diphosphate <=> trans,trans-Farnesyl diphosphate. Geranyl diphosphate + Isopentenyl diphosphate <=> Diphosphate + trans,trans-Farnesyl diphosphate (R02003, EC 2.5.1.10). Catalysed by geranylgeranyl diphosphate synthase, type II: D0A34_27135.
3. trans,trans-Farnesyl diphosphate + Isopentenyl diphosphate <=> Geranylgeranyl diphosphate. trans,trans-Farnesyl diphosphate + Isopentenyl diphosphate <=> Diphosphate + Geranylgeranyl diphosphate (R02061, EC 2.5.1.29). Catalysed by geranylgeranyl diphosphate synthase, type II: D0A34_27135.

[Proline biosynthesis, glutamate => proline (module M00015, complete in this genome)]
1. L-Glutamate <=> L-Glutamyl 5-phosphate. ATP + L-Glutamate <=> ADP + L-Glutamyl 5-phosphate (R00239, EC 2.7.2.11). Catalysed by glutamate 5-kinase: proB (D0A34_07355).
2. L-Glutamyl 5-phosphate <=> L-Glutamate 5-semialdehyde. L-Glutamate 5-semialdehyde + Orthophosphate + NADP+ <=> L-Glutamyl 5-phosphate + NADPH + H+ (R03313, EC 1.2.1.41). Catalysed by glutamate-5-semialdehyde dehydrogenase: D0A34_00755, D0A34_16420.
3. L-Glutamate 5-semialdehyde <=> (S)-1-Pyrroline-5-carboxylate. L-Glutamate 5-semialdehyde <=> (S)-1-Pyrroline-5-carboxylate + H2O (R03314). Non-enzymatic.
4. (S)-1-Pyrroline-5-carboxylate <=> L-Proline. L-Proline + NADP+ <=> (S)-1-Pyrroline-5-carboxylate + NADPH + H+ (R01251, EC 1.5.1.2). Catalysed by pyrroline-5-carboxylate reductase: proC (D0A34_00960).

[Assimilatory nitrate reduction, nitrate => ammonia (module M00531, complete in this genome)]
1. Nitrate <=> Nitrite. Nitrite + H2O + 2 Oxidized ferredoxin <=> Nitrate + 2 Reduced ferredoxin (R00791, EC 1.7.7.2). Catalysed by ferredoxin-nitrate reductase: D0A34_24970.
2. Nitrite <=> Ammonia. Ammonia + 2 H2O + 6 Oxidized ferredoxin <=> Nitrite + 6 Reduced ferredoxin + 6 H+ (R00790, EC 1.7.7.1). Catalysed by ferredoxin-nitrite reductase: cobG (D0A34_04185), D0A34_25000. Alternatively: Ammonia + 3 NAD+ + 2 H2O <=> Nitrite + 3 NADH + 3 H+ (R00787, EC 1.7.1.15). Catalysed by nitrite reductase (NADH) large subunit: D0A34_05280; nitrite reductase (NADH) small subunit: nirD (D0A34_05275).

[Cysteine biosynthesis, serine => cysteine (module M00021, complete in this genome)]
1. L-Serine <=> O-Acetyl-L-serine. L-Serine + Acetyl-CoA <=> O-Acetyl-L-serine + CoA (R00586, EC 2.3.1.30). Catalysed by serine O-acetyltransferase: D0A34_10860, D0A34_10870, cysE (D0A34_11880), cysE (D0A34_26430).
2. O-Acetyl-L-serine + Hydrogen sulfide <=> L-Cysteine. O-Acetyl-L-serine + Hydrogen sulfide <=> L-Cysteine + Acetate (R00897, EC 2.5.1.47). Catalysed by cysteine synthase: cysK (D0A34_11855), D0A34_16835, cysK (D0A34_18560).

[UDP-Gal biosynthesis, Gal => UDP-Gal (module M00554, complete in this genome)]
1. alpha-D-Galactose <=> alpha-D-Galactose 1-phosphate. ATP + alpha-D-Galactose <=> ADP + alpha-D-Galactose 1-phosphate (R01092, EC 2.7.1.6). Catalysed by galactokinase: galK (D0A34_21515).
2. alpha-D-Galactose 1-phosphate <=> UDP-alpha-D-galactose. UDP-glucose + alpha-D-Galactose 1-phosphate <=> D-Glucose 1-phosphate + UDP-alpha-D-galactose (R00955, EC 2.7.7.12). Catalysed by UDPglucose--hexose-1-phosphate uridylyltransferase: galT (D0A34_15865), galT (D0A34_27235).

[CAM (Crassulacean acid metabolism), dark (module M00168, complete in this genome)]
1. Phosphoenolpyruvate + CO2 <=> Oxaloacetate. Orthophosphate + Oxaloacetate <=> H2O + Phosphoenolpyruvate + CO2 (R00345, EC 4.1.1.31). Catalysed by phosphoenolpyruvate carboxylase: D0A34_21300.
2. Oxaloacetate <=> (S)-Malate. (S)-Malate + NAD+ <=> Oxaloacetate + NADH + H+ (R00342, EC 1.1.1.37). Catalysed by malate dehydrogenase: mdh (D0A34_11550).

[Proline degradation, proline => glutamate (module M00970, complete in this genome)]
1. L-Proline <=> (S)-1-Pyrroline-5-carboxylate. L-Proline + Quinone <=> (S)-1-Pyrroline-5-carboxylate + Hydroquinone (R01253, EC 1.5.5.2). Catalysed by RHH-type transcriptional regulator, proline utilization regulon repressor / proline dehydrogenase / delta 1-pyrroline-5-carboxylate dehydrogenase: pruA (D0A34_07115).
2. (S)-1-Pyrroline-5-carboxylate <=> L-Glutamate 5-semialdehyde. L-Glutamate 5-semialdehyde <=> (S)-1-Pyrroline-5-carboxylate + H2O (R03314). Non-enzymatic.
3. L-Glutamate 5-semialdehyde <=> L-Glutamate. L-Glutamate 5-semialdehyde + NADP+ + H2O <=> L-Glutamate + NADPH + H+ (R13148, EC 1.2.1.88). Catalysed by RHH-type transcriptional regulator, proline utilization regulon repressor / proline dehydrogenase / delta 1-pyrroline-5-carboxylate dehydrogenase: pruA.

[UDP-Galf biosynthesis, UDP-Glc => UDP-Galf (module M01004, complete in this genome)]
1. UDP-glucose <=> UDP-alpha-D-galactose (R00291, EC 5.1.3.2). Catalysed by UDP-glucose 4-epimerase: galE (D0A34_02030).
2. UDP-alpha-D-galactose <=> UDP-alpha-D-galactofuranose (R00505, EC 5.4.99.9). Catalysed by UDP-galactopyranose mutase: glf (D0A34_27415), D0A34_27420.

[Citrate cycle (TCA cycle, Krebs cycle) (module M00009, partly present)]
1. Acetyl-CoA + Oxaloacetate <=> Citrate. Reaction R00351 (D0A34_09470), as in step 1 of module M00010.
2. Citrate <=> Isocitrate. Reaction R01325 (acnB), as in step 2 of module M00010. Then: Reaction R01900 (acnB), as in step 2 of module M00010. Alternatively: Reaction R01324 (acnB), as in step 2 of module M00010.
3. Isocitrate <=> 2-Oxoglutarate. Reaction R01899 (D0A34_10615), as in step 3 of module M00010. Then: Reaction R00268 (D0A34_10615), as in step 3 of module M00010. Alternatively: Reaction R00267 (D0A34_10615), as in step 3 of module M00010.
4. 2-Oxoglutarate + Enzyme N6-(lipoyl)lysine => [Dihydrolipoyllysine-residue succinyltransferase] S-succinyldihydrolipoyllysine. Reaction R00621 then R03316 or R01700. No gene is listed for this step.
5. [Dihydrolipoyllysine-residue succinyltransferase] S-succinyldihydrolipoyllysine => Succinyl-CoA + Enzyme N6-(dihydrolipoyl)lysine. Reaction R02570. No gene is listed for this step.
6. Enzyme N6-(dihydrolipoyl)lysine <=> Enzyme N6-(lipoyl)lysine. Enzyme N6-(dihydrolipoyl)lysine + NAD+ <=> Enzyme N6-(lipoyl)lysine + NADH + H+ (R07618, EC 1.8.1.4). Catalysed by dihydrolipoyl dehydrogenase: lpdA.
7. Succinyl-CoA <=> Succinate. ATP + Succinate + CoA <=> ADP + Orthophosphate + Succinyl-CoA (R00405, EC 6.2.1.5). Catalysed by succinyl-CoA synthetase alpha subunit: D0A34_02585; succinyl-CoA synthetase beta subunit: D0A34_02580.
8. Succinate <=> Fumarate. Quinone + Succinate <=> Hydroquinone + Fumarate (R02164, EC 1.3.5.1). Catalysed by succinate dehydrogenase flavoprotein subunit: D0A34_06735; succinate dehydrogenase iron-sulfur subunit: D0A34_18860; succinate dehydrogenase cytochrome b subunit: D0A34_09285.
9. Fumarate <=> (S)-Malate. (S)-Malate <=> Fumarate + H2O (R01082, EC 4.2.1.2). Catalysed by fumarate hydratase, class II: D0A34_13415.
10. (S)-Malate <=> Oxaloacetate. Reaction R00342 (mdh), as in step 2 of module M00168.

[Cobalamin biosynthesis, anaerobic, uroporphyrinogen III => sirohydrochlorin => cobyrinate a,c-diamide (module M00924, partly present)]
1. Uroporphyrinogen III <=> Precorrin 2. 2 S-Adenosyl-L-methionine + Uroporphyrinogen III <=> 2 S-Adenosyl-L-homocysteine + Precorrin 2 (R03194, EC 2.1.1.107). Catalysed by uroporphyrin-III C-methyltransferase: cobA (D0A34_19595); uroporphyrinogen III methyltransferase / synthase: cobA.
2. Precorrin 2 <=> Sirohydrochlorin. Reaction R03947. No gene is listed for this step.
3. Sirohydrochlorin <=> Cobalt-sirohydrochlorin. Sirohydrochlorin + Cobalt ion <=> Cobalt-sirohydrochlorin + 2 H+ (R05807, EC 4.99.1.3). Catalysed by sirohydrochlorin cobaltochelatase: D0A34_19600.
4. Cobalt-sirohydrochlorin <=> Cobalt-factor III. Cobalt-sirohydrochlorin + S-Adenosyl-L-methionine <=> Cobalt-factor III + S-Adenosyl-L-homocysteine (R05808, EC 2.1.1.151). Catalysed by precorrin-2/cobalt-factor-2 C20-methyltransferase: D0A34_04195.
5. Cobalt-factor III <=> Cobalt-precorrin 4. S-Adenosyl-L-methionine + Cobalt-factor III + Reduced acceptor <=> S-Adenosyl-L-homocysteine + Cobalt-precorrin 4 + Acceptor (R11580, EC 2.1.1.272). Catalysed by cobalt-precorrin 5A hydrolase / cobalt-factor III methyltransferase / precorrin-3B C17-methyltransferase: cobJ (D0A34_12905).
6. Cobalt-precorrin 4 <=> Cobalt-precorrin 5A. Cobalt-precorrin 4 + S-Adenosyl-L-methionine <=> Cobalt-precorrin 5A + S-Adenosyl-L-homocysteine (R05810, EC 2.1.1.271). Catalysed by precorrin-4/cobalt-precorrin-4 C11-methyltransferase: cobM (D0A34_11360).
7. Cobalt-precorrin 5A <=> Cobalt-precorrin 5B. Cobalt-precorrin 5A + H2O <=> Cobalt-precorrin 5B + Acetaldehyde (R07772, EC 3.7.1.12). Catalysed by cobalt-precorrin 5A hydrolase / cobalt-factor III methyltransferase / precorrin-3B C17-methyltransferase: cobJ.
8. Cobalt-precorrin 5B <=> Cobalt-precorrin 6. Cobalt-precorrin 5B + S-Adenosyl-L-methionine <=> Cobalt-precorrin 6 + S-Adenosyl-L-homocysteine (R07773, EC 2.1.1.195). Catalysed by cobalt-precorrin-5B (C1)-methyltransferase: D0A34_09725.
9. Cobalt-precorrin 6 <=> Cobalt-dihydro-precorrin 6. Cobalt-precorrin 6 + NADH + H+ <=> Cobalt-dihydro-precorrin 6 + NAD+ (R05812, EC 1.3.1.106). Catalysed by precorrin-6A/cobalt-precorrin-6A reductase: D0A34_12860.
10. Cobalt-dihydro-precorrin 6 <=> Cobalt-precorrin 7. Cobalt-dihydro-precorrin 6 + S-Adenosyl-L-methionine <=> Cobalt-precorrin 7 + S-Adenosyl-L-homocysteine + CO2 (R07774, EC 2.1.1.196). Catalysed by precorrin-6B C5,15-methyltransferase / cobalt-precorrin-6B C5,C15-methyltransferase: D0A34_04210, D0A34_26925; cobalt-precorrin-6B (C15)-methyltransferase: cbiT (D0A34_06130).
11. Cobalt-precorrin 7 <=> Cobalt-precorrin 8. Cobalt-precorrin 7 + S-Adenosyl-L-methionine <=> Cobalt-precorrin 8 + S-Adenosyl-L-homocysteine (R07775, EC 2.1.1.289). Catalysed by precorrin-6B C5,15-methyltransferase / cobalt-precorrin-6B C5,C15-methyltransferase: D0A34_04210, D0A34_26925.
12. Cobalt-precorrin 8 <=> Cobyrinate (R05814, EC 5.4.99.60). Catalysed by precorrin-8X/cobalt-precorrin-8 methylmutase: D0A34_04190, D0A34_08265, D0A34_25620.
13. Cobyrinate <=> Cob(II)yrinate a,c diamide. Cobyrinate + 2 L-Glutamine + 2 ATP + 2 H2O <=> Cob(II)yrinate a,c diamide + 2 L-Glutamate + 2 ADP + 2 Orthophosphate (R05815, EC 6.3.5.11). Catalysed by cobyrinic acid a,c-diamide synthase: D0A34_17550.

[Tetrahydrofolate biosynthesis, GTP => THF (module M00126, partly present)]
1. GTP <=> Formamidopyrimidine nucleoside triphosphate. Reaction R00428 (folE), as in step 1 of module M00988.
2. Formamidopyrimidine nucleoside triphosphate <=> 2,5-Diaminopyrimidine nucleoside triphosphate. Reaction R05046 (folE), as in step 2 of module M00988.
3. 2,5-Diaminopyrimidine nucleoside triphosphate <=> 2,5-Diamino-6-(5'-triphosphoryl-3',4'-trihydroxy-2'-oxopentyl)-amino-4-oxopyrimidine. Reaction R05048 (folE), as in step 3 of module M00988.
4. 2,5-Diamino-6-(5'-triphosphoryl-3',4'-trihydroxy-2'-oxopentyl)-amino-4-oxopyrimidine <=> 7,8-Dihydroneopterin 3'-triphosphate. Reaction R04639 (folE), as in step 4 of module M00988.
5. 7,8-Dihydroneopterin 3'-triphosphate <=> Dihydroneopterin phosphate. Reaction R04638. No gene is listed for this step.
6. Dihydroneopterin phosphate <=> 7,8-Dihydroneopterin. Reaction R04621. No gene is listed for this step.
7. 7,8-Dihydroneopterin <=> 6-(Hydroxymethyl)-7,8-dihydropterin. 7,8-Dihydroneopterin <=> Glycolaldehyde + 6-(Hydroxymethyl)-7,8-dihydropterin (R03504, EC 4.1.2.25). Catalysed by 7,8-dihydroneopterin aldolase/epimerase/oxygenase: folB (D0A34_16405).
8. 6-(Hydroxymethyl)-7,8-dihydropterin <=> 6-Hydroxymethyl-7,8-dihydropterin diphosphate. ATP + 6-(Hydroxymethyl)-7,8-dihydropterin <=> AMP + 6-Hydroxymethyl-7,8-dihydropterin diphosphate (R03503, EC 2.7.6.3). Catalysed by 2-amino-4-hydroxy-6-hydroxymethyldihydropteridine diphosphokinase: folK (D0A34_23810).
9. From the product of step 7: 6-(Hydroxymethyl)-7,8-dihydropterin <=> Dihydropteroate. 6-(Hydroxymethyl)-7,8-dihydropterin + 4-Aminobenzoate <=> Dihydropteroate + H2O (R03066, EC 2.5.1.15). Catalysed by dihydropteroate synthase: folP (D0A34_09125).
10. From the product of step 8: 6-Hydroxymethyl-7,8-dihydropterin diphosphate <=> Dihydropteroate. 6-Hydroxymethyl-7,8-dihydropterin diphosphate + 4-Aminobenzoate <=> Diphosphate + Dihydropteroate (R03067, EC 2.5.1.15). Catalysed by dihydropteroate synthase: folP.
11. Dihydropteroate <=> Dihydrofolate. ATP + Dihydropteroate + L-Glutamate <=> ADP + Orthophosphate + Dihydrofolate (R02237, EC 6.3.2.12, 6.3.2.17). Catalysed by dihydrofolate synthase / folylpolyglutamate synthase: D0A34_18760.
12. Dihydrofolate <=> Tetrahydrofolate. Reaction R00936 or R00939. No gene is listed for this step.

[Histidine biosynthesis, PRPP => histidine (module M00026, partly present)]
1. 5-Phospho-alpha-D-ribose 1-diphosphate <=> 1-(5-Phospho-D-ribosyl)-ATP. 1-(5-Phospho-D-ribosyl)-ATP + Diphosphate <=> ATP + 5-Phospho-alpha-D-ribose 1-diphosphate (R01071, EC 2.4.2.17). Catalysed by ATP phosphoribosyltransferase: D0A34_06405; ATP phosphoribosyltransferase regulatory subunit: D0A34_08060.
2. 1-(5-Phospho-D-ribosyl)-ATP <=> Phosphoribosyl-AMP. 1-(5-Phospho-D-ribosyl)-ATP + H2O <=> Phosphoribosyl-AMP + Diphosphate (R04035, EC 3.6.1.31). Catalysed by phosphoribosyl-AMP cyclohydrolase / phosphoribosyl-ATP pyrophosphohydrolase: D0A34_00070.
3. Phosphoribosyl-AMP <=> 5-(5-Phospho-D-ribosylaminoformimino)-1-(5-phosphoribosyl)-imidazole-4-carboxamide. Phosphoribosyl-AMP + H2O <=> 5-(5-Phospho-D-ribosylaminoformimino)-1-(5-phosphoribosyl)-imidazole-4-carboxamide (R04037, EC 3.5.4.19). Catalysed by phosphoribosyl-AMP cyclohydrolase / phosphoribosyl-ATP pyrophosphohydrolase: D0A34_00070.
4. 5-(5-Phospho-D-ribosylaminoformimino)-1-(5-phosphoribosyl)-imidazole-4-carboxamide <=> N-(5'-Phospho-D-1'-ribulosylformimino)-5-amino-1-(5''-phospho-D-ribosyl)-4-imidazolecarboxamide (R04640, EC 5.3.1.16). Catalysed by phosphoribosylformimino-5-aminoimidazole carboxamide ribotide isomerase: hisA (D0A34_16700).
5. N-(5'-Phospho-D-1'-ribulosylformimino)-5-amino-1-(5''-phospho-D-ribosyl)-4-imidazolecarboxamide <=> D-erythro-1-(Imidazol-4-yl)glycerol 3-phosphate. N-(5'-Phospho-D-1'-ribulosylformimino)-5-amino-1-(5''-phospho-D-ribosyl)-4-imidazolecarboxamide + L-Glutamine <=> D-erythro-1-(Imidazol-4-yl)glycerol 3-phosphate + 1-(5'-Phosphoribosyl)-5-amino-4-imidazolecarboxamide + L-Glutamate (R04558, EC 4.3.2.10). Catalysed by imidazole glycerol-phosphate synthase subunit HisF: hisF (D0A34_04320); imidazole glycerol-phosphate synthase subunit HisH: hisH (D0A34_11340).
6. D-erythro-1-(Imidazol-4-yl)glycerol 3-phosphate <=> 3-(Imidazol-4-yl)-2-oxopropyl phosphate. D-erythro-1-(Imidazol-4-yl)glycerol 3-phosphate <=> 3-(Imidazol-4-yl)-2-oxopropyl phosphate + H2O (R03457, EC 4.2.1.19). Catalysed by imidazoleglycerol-phosphate dehydratase: hisB (D0A34_26525).
7. 3-(Imidazol-4-yl)-2-oxopropyl phosphate <=> L-Histidinol phosphate. L-Histidinol phosphate + 2-Oxoglutarate <=> 3-(Imidazol-4-yl)-2-oxopropyl phosphate + L-Glutamate (R03243, EC 2.6.1.9). Catalysed by histidinol-phosphate aminotransferase: D0A34_04660, hisC (D0A34_06025).
8. L-Histidinol phosphate <=> L-Histidinol. Reaction R03013. No gene is listed for this step.
9. L-Histidinol <=> L-Histidinal. L-Histidinol + NAD+ <=> L-Histidinal + NADH + H+ (R03012, EC 1.1.1.23). Catalysed by histidinol dehydrogenase: hisD (D0A34_25225).
10. L-Histidinal <=> L-Histidine. L-Histidinal + H2O + NAD+ <=> L-Histidine + NADH + H+ (R01163, EC 1.1.1.23). Catalysed by histidinol dehydrogenase: hisD.

[Cobalamin biosynthesis, aerobic, uroporphyrinogen III => precorrin 2 => cobyrinate a,c-diamide (module M00925, partly present)]
1. Uroporphyrinogen III <=> Precorrin 2. Reaction R03194 (cobA), as in step 1 of module M00924.
2. Precorrin 2 <=> Precorrin 3A. S-Adenosyl-L-methionine + Precorrin 2 <=> S-Adenosyl-L-homocysteine + Precorrin 3A + H+ (R03948, EC 2.1.1.130). Catalysed by precorrin-2/cobalt-factor-2 C20-methyltransferase: D0A34_04195.
3. Precorrin 3A <=> Precorrin 3B. Reaction R05217. No gene is listed for this step.
4. Precorrin 3B <=> Precorrin 4. S-Adenosyl-L-methionine + Precorrin 3B <=> S-Adenosyl-L-homocysteine + Precorrin 4 (R05180, EC 2.1.1.131). Catalysed by cobalt-precorrin 5A hydrolase / cobalt-factor III methyltransferase / precorrin-3B C17-methyltransferase: cobJ.
5. Precorrin 4 <=> Precorrin 5. S-Adenosyl-L-methionine + Precorrin 4 <=> S-Adenosyl-L-homocysteine + Precorrin 5 (R05181, EC 2.1.1.133). Catalysed by precorrin-4/cobalt-precorrin-4 C11-methyltransferase: cobM.
6. Precorrin 5 <=> Precorrin 6X. Reaction R05219. No gene is listed for this step.
7. Precorrin 6X <=> Precorrin 6Y. Precorrin 6Y + NADP+ <=> Precorrin 6X + NADPH + H+ (R05150, EC 1.3.1.54). Catalysed by precorrin-6A/cobalt-precorrin-6A reductase: D0A34_12860.
8. Precorrin 6Y <=> Precorrin 8X. 2 S-Adenosyl-L-methionine + Precorrin 6Y <=> 2 S-Adenosyl-L-homocysteine + Precorrin 8X + CO2 (R05149, EC 2.1.1.132). Catalysed by precorrin-6B C5,15-methyltransferase / cobalt-precorrin-6B C5,C15-methyltransferase: D0A34_04210, D0A34_26925.
9. Precorrin 8X <=> Hydrogenobyrinate (R05177, EC 5.4.99.61). Catalysed by precorrin-8X/cobalt-precorrin-8 methylmutase: D0A34_04190, D0A34_08265, D0A34_25620.
10. Hydrogenobyrinate <=> Hydrogenobyrinate a,c diamide. Hydrogenobyrinate + 2 L-Glutamine + 2 ATP + 2 H2O <=> Hydrogenobyrinate a,c diamide + 2 Orthophosphate + 2 L-Glutamate + 2 ADP (R05224, EC 6.3.5.9). Catalysed by cobyrinic acid a,c-diamide synthase: D0A34_17550.
11. Hydrogenobyrinate a,c diamide <=> Cob(II)yrinate a,c diamide. Hydrogenobyrinate a,c diamide + Cobalt ion + ATP + H2O <=> Cob(II)yrinate a,c diamide + Orthophosphate + ADP + H+ (R05227, EC 6.6.1.2). Catalysed by cobaltochelatase CobN: cobN (D0A34_20790).

[Riboflavin biosynthesis, plants and bacteria, GTP => riboflavin/FMN/FAD (module M00125, partly present)]
1. GTP <=> 2,5-Diamino-6-(5-phospho-D-ribosylamino)pyrimidin-4(3H)-one. GTP + 4 H2O <=> Formate + 2,5-Diamino-6-(5-phospho-D-ribosylamino)pyrimidin-4(3H)-one + 2 Orthophosphate (R00425, EC 3.5.4.25). Catalysed by 3,4-dihydroxy 2-butanone 4-phosphate synthase / GTP cyclohydrolase II: ribA (D0A34_24890).
2. 2,5-Diamino-6-(5-phospho-D-ribosylamino)pyrimidin-4(3H)-one <=> 5-Amino-6-(5'-phosphoribosylamino)uracil. 2,5-Diamino-6-(5-phospho-D-ribosylamino)pyrimidin-4(3H)-one + H2O <=> 5-Amino-6-(5'-phosphoribosylamino)uracil + Ammonia (R03459, EC 3.5.4.26). Catalysed by diaminohydroxyphosphoribosylaminopyrimidine deaminase / 5-amino-6-(5-phosphoribosylamino)uracil reductase: ribD (D0A34_15375).
3. 5-Amino-6-(5'-phosphoribosylamino)uracil <=> 5-Amino-6-(5'-phospho-D-ribitylamino)uracil. 5-Amino-6-(5'-phospho-D-ribitylamino)uracil + NADP+ <=> 5-Amino-6-(5'-phosphoribosylamino)uracil + NADPH + H+ (R03458, EC 1.1.1.193). Catalysed by diaminohydroxyphosphoribosylaminopyrimidine deaminase / 5-amino-6-(5-phosphoribosylamino)uracil reductase: ribD.
4. 5-Amino-6-(5'-phospho-D-ribitylamino)uracil <=> 5-Amino-6-(1-D-ribitylamino)uracil. Reaction R07280. No gene is listed for this step.
5. New starting compound: D-Ribulose 5-phosphate <=> L-3,4-Dihydroxybutan-2-one 4-phosphate. D-Ribulose 5-phosphate <=> L-3,4-Dihydroxybutan-2-one 4-phosphate + Formate (R07281, EC 4.1.99.12). Catalysed by 3,4-dihydroxy 2-butanone 4-phosphate synthase / GTP cyclohydrolase II: ribA.
6. 5-Amino-6-(1-D-ribitylamino)uracil + L-3,4-Dihydroxybutan-2-one 4-phosphate <=> 6,7-Dimethyl-8-(D-ribityl)lumazine. 5-Amino-6-(1-D-ribitylamino)uracil + L-3,4-Dihydroxybutan-2-one 4-phosphate <=> 6,7-Dimethyl-8-(D-ribityl)lumazine + 2 H2O + Orthophosphate (R04457, EC 2.5.1.78). Catalysed by 6,7-dimethyl-8-ribityllumazine synthase: D0A34_03015.
7. 6,7-Dimethyl-8-(D-ribityl)lumazine <=> Riboflavin. 2 6,7-Dimethyl-8-(D-ribityl)lumazine <=> Riboflavin + 5-Amino-6-(1-D-ribitylamino)uracil (R00066, EC 2.5.1.9). Catalysed by riboflavin synthase: ribE (D0A34_18375).
8. Riboflavin <=> FMN. ATP + Riboflavin <=> ADP + FMN (R00549, EC 2.7.1.26). Catalysed by riboflavin kinase / FMN adenylyltransferase: D0A34_17895.
9. FMN <=> FAD. ATP + FMN <=> Diphosphate + FAD (R00161, EC 2.7.7.2). Catalysed by riboflavin kinase / FMN adenylyltransferase: D0A34_17895.

[Methionine salvage pathway (module M00034, partly present)]
1. L-Methionine <=> S-Adenosyl-L-methionine. Orthophosphate + Diphosphate + S-Adenosyl-L-methionine <=> ATP + L-Methionine + H2O (R00177, EC 2.5.1.6). Catalysed by S-adenosylmethionine synthetase: D0A34_09785.
2. S-Adenosyl-L-methionine <=> S-Adenosylmethioninamine. S-Adenosyl-L-methionine + H+ <=> S-Adenosylmethioninamine + CO2 (R00178, EC 4.1.1.50). Catalysed by S-adenosylmethionine decarboxylase: speD (D0A34_26325).
3. S-Adenosylmethioninamine <=> 5'-Methylthioadenosine. S-Adenosylmethioninamine + Putrescine <=> 5'-Methylthioadenosine + Spermidine (R01920, EC 2.5.1.16). Catalysed by spermidine synthase: D0A34_11920, D0A34_12990.
4. 5'-Methylthioadenosine <=> 5-Methylthio-D-ribose. Reaction R01401. No gene is listed for this step.
5. 5-Methylthio-D-ribose <=> S-Methyl-5-thio-D-ribose 1-phosphate. Reaction R04143. No gene is listed for this step.
* Alternative to steps 4-5: 5'-Methylthioadenosine <=> S-Methyl-5-thio-D-ribose 1-phosphate. 5'-Methylthioadenosine + Orthophosphate <=> Adenine + S-Methyl-5-thio-D-ribose 1-phosphate (R01402, EC 2.4.2.28). Catalysed by 5'-methylthioadenosine phosphorylase: D0A34_01840; purine-nucleoside/S-methyl-5'-thioadenosine phosphorylase / adenosine deaminase: pgeF (D0A34_18400).
6. S-Methyl-5-thio-D-ribose 1-phosphate <=> S-Methyl-5-thio-D-ribulose 1-phosphate (R04420, EC 5.3.1.23). Catalysed by methylthioribose-1-phosphate isomerase: mtnA (D0A34_06995).
7. S-Methyl-5-thio-D-ribulose 1-phosphate <=> 2,3-Diketo-5-methylthiopentyl-1-phosphate. S-Methyl-5-thio-D-ribulose 1-phosphate <=> 2,3-Diketo-5-methylthiopentyl-1-phosphate + H2O (R07392, EC 4.2.1.109). Catalysed by methylthioribulose-1-phosphate dehydratase: mtnB (D0A34_06335).
8. 2,3-Diketo-5-methylthiopentyl-1-phosphate <=> 2-Hydroxy-3-keto-5-methylthiopentenyl-1-phosphate. Reaction R07393. No gene is listed for this step.
9. 2-Hydroxy-3-keto-5-methylthiopentenyl-1-phosphate <=> 1,2-Dihydroxy-5-(methylthio)pent-1-en-3-one. 2-Hydroxy-3-keto-5-methylthiopentenyl-1-phosphate + H2O <=> 1,2-Dihydroxy-5-(methylthio)pent-1-en-3-one + Orthophosphate (R07394, EC 3.1.3.87). Catalysed by 2-hydroxy-3-keto-5-methylthiopentenyl-1-phosphate phosphatase: D0A34_06330.
10. 1,2-Dihydroxy-5-(methylthio)pent-1-en-3-one <=> 4-Methylthio-2-oxobutanoic acid. 1,2-Dihydroxy-5-(methylthio)pent-1-en-3-one + Oxygen <=> 4-Methylthio-2-oxobutanoic acid + Formate (R07364, EC 1.13.11.54). Catalysed by 1,2-dihydroxy-3-keto-5-methylthiopentene dioxygenase: D0A34_00920, D0A34_11270.
11. 4-Methylthio-2-oxobutanoic acid => L-Methionine. Reaction R07396 or R12507. No gene is listed for this step.

[Cobalamin biosynthesis, cobyrinate a,c-diamide => cobalamin (module M00122, partly present)]
1. Cob(II)yrinate a,c diamide <=> Adenosyl cobyrinate a,c diamide. 2 ATP + 2 Cob(II)yrinate a,c diamide + [Reduced NADPH---hemoprotein reductase] <=> 2 Triphosphate + 2 Adenosyl cobyrinate a,c diamide + [Oxidized NADPH---hemoprotein reductase] (R12184, EC 2.5.1.17). Catalysed by cob(I)alamin adenosyltransferase: D0A34_25985; cob(I)alamin adenosyltransferase: D0A34_15500, cobO (D0A34_24930).
2. Adenosyl cobyrinate a,c diamide <=> Adenosyl cobyrinate hexaamide. Adenosyl cobyrinate a,c diamide + 4 L-Glutamine + 4 ATP + 4 H2O <=> Adenosyl cobyrinate hexaamide + 4 L-Glutamate + 4 Orthophosphate + 4 ADP (R05225, EC 6.3.5.10). Catalysed by adenosylcobyric acid synthase: cobQ (D0A34_00865).
3. Adenosyl cobyrinate hexaamide <=> Adenosyl cobinamide. ATP + Adenosyl cobyrinate hexaamide + (R)-1-Aminopropan-2-ol <=> ADP + Orthophosphate + Adenosyl cobinamide (R07302, EC 6.3.1.10). Catalysed by adenosylcobinamide-phosphate synthase: D0A34_24050.
4. Adenosyl cobinamide <=> Adenosyl cobinamide phosphate. Adenosyl cobinamide + ATP <=> Adenosyl cobinamide phosphate + ADP (R05221, EC 2.7.1.156). Catalysed by adenosylcobinamide kinase / adenosylcobinamide-phosphate guanylyltransferase: D0A34_02935. Alternatively: Adenosyl cobinamide + GTP <=> Adenosyl cobinamide phosphate + GDP (R06558, EC 2.7.1.156). Catalysed by adenosylcobinamide kinase / adenosylcobinamide-phosphate guanylyltransferase: D0A34_02935.
* Alternative to steps 3-4: Adenosyl cobyrinate hexaamide <=> Adenosyl cobinamide phosphate. Adenosyl cobyrinate hexaamide + D-1-Aminopropan-2-ol O-phosphate + ATP <=> Adenosyl cobinamide phosphate + ADP + Orthophosphate (R06529, EC 6.3.1.10). Catalysed by adenosylcobinamide-phosphate synthase: D0A34_24050.
5. Adenosyl cobinamide phosphate <=> Adenosine-GDP-cobinamide. Adenosyl cobinamide phosphate + GTP <=> Adenosine-GDP-cobinamide + Diphosphate (R05222, EC 2.7.7.62). Catalysed by adenosylcobinamide kinase / adenosylcobinamide-phosphate guanylyltransferase: D0A34_02935.
6. New starting compound: Dimethylbenzimidazole <=> N1-(5-Phospho-alpha-D-ribosyl)-5,6-dimethylbenzimidazole. Reaction R04148. No gene is listed for this step.
7. N1-(5-Phospho-alpha-D-ribosyl)-5,6-dimethylbenzimidazole <=> alpha-Ribazole. Reaction R04594. No gene is listed for this step.
8. Adenosine-GDP-cobinamide + alpha-Ribazole <=> Cobamide coenzyme. Cobamide coenzyme + GMP <=> Adenosine-GDP-cobinamide + alpha-Ribazole (R05223, EC 2.7.8.26). Catalysed by adenosylcobinamide-GDP ribazoletransferase: D0A34_01950.

[Pimeloyl-ACP biosynthesis, BioC-BioH pathway, malonyl-ACP => pimeloyl-ACP (module M00572, partly present)]
1. Malonyl-[acyl-carrier protein] <=> Malonyl-[acp] methyl ester. Reaction R09543. No gene is listed for this step.
2. Malonyl-[acp] methyl ester <=> 3-Ketoglutaryl-[acp] methyl ester. Malonyl-[acp] methyl ester + Malonyl-[acyl-carrier protein] <=> 3-Ketoglutaryl-[acp] methyl ester + CO2 + Acyl-carrier protein (R10115, EC 2.3.1.179). Catalysed by 3-oxoacyl-[acyl-carrier-protein] synthase II: D0A34_09045, fabF.
3. 3-Ketoglutaryl-[acp] methyl ester <=> 3-Hydroxyglutaryl-[acp] methyl ester. 3-Ketoglutaryl-[acp] methyl ester + NADPH + H+ <=> 3-Hydroxyglutaryl-[acp] methyl ester + NADP+ (R10116, EC 1.1.1.100). Catalysed by 3-oxoacyl-[acyl-carrier protein] reductase: fabG, D0A34_06195, D0A34_26855.
